Cardiolipin Biosynthesis CL(20:4(5Z,8Z,11Z,14Z)/18:2(9Z,12Z)/18:2(9Z,11Z)/16:0) (SMP0242920)

Organism: Homo sapiens
Category: Metabolite Pathway / Metabolic

Description:
Cardiolipin (CL) is an important component of the inner mitochondrial membrane where it constitutes about 20% of the total lipid composition. It is essential for the optimal function of numerous enzymes that are involved in mitochondrial energy metabolism (Wikipedia). Cardiolipin biosynthesis occurs mainly in the mitochondria, but there also exists an alternative synthesis route for CDP-diacylglycerol that takes place in the endoplasmic reticulum. This second route may supplement this pathway. All membrane-localized enzymes are coloured dark green in the image. First, dihydroxyacetone phosphate (or glycerone phosphate) from glycolysis is used by the cytosolic enzyme glycerol-3-phosphate dehydrogenase [NAD(+)] to synthesize sn-glycerol 3-phosphate. Second, the mitochondrial outer membrane enzyme glycerol-3-phosphate acyltransferase esterifies an acyl-group to the sn-1 position of sn-glycerol 3-phosphate to form 1-acyl-sn-glycerol 3-phosphate (lysophosphatidic acid or LPA). Third, the enzyme 1-acyl-sn-glycerol-3-phosphate acyltransferase converts LPA into phosphatidic acid (PA or 1,2-diacyl-sn-glycerol 3-phosphate) by esterifying an acyl-group to the sn-2 position of the glycerol backbone. PA is then transferred to the inner mitochondrial membrane to continue cardiolipin synthesis. Fourth, magnesium-dependent phosphatidate cytidylyltransferase catalyzes the conversion of PA into CDP-diacylglycerol. Fifth, CDP-diacylglycerol--glycerol-3-phosphate 3-phosphatidyltransferase synthesizes phosphatidylglycerophosphate (PGP). Sixth, phosphatidylglycerophosphatase and protein-tyrosine phosphatase dephosphorylates PGP to form phosphatidylglycerol (PG). Last, cardiolipin synthase catalyzes the synthesis of cardiolipin by transferring a phosphatidyl group from a second CDP-diacylglycerol to PG. It requires a divalent metal cation cofactor.

Reactions among these elements:
1. Dihydroxyacetone phosphate + NADH => Glycerol 3-phosphate + NAD; catalyst: Glycerol-3-phosphate dehydrogenase [NAD(+)], cytoplasmic (GPD1)
2. Arachidonyl-CoA + Glycerol 3-phosphate => Coenzyme A + LysoPA(20:4(5Z,8Z,11Z,14Z)/0:0); catalyst: Glycerol-3-phosphate acyltransferase (GPAM)
3. LysoPA(20:4(5Z,8Z,11Z,14Z)/0:0) + Linoleoyl-CoA => PA(20:4(5Z,8Z,11Z,14Z)/18:2(9Z,12Z)) + Coenzyme A; catalyst: 1-Acyl-sn-glycerol-3-phosphate acyltransferase epsilon (AGPAT5)
4. Cytidine triphosphate + PA(20:4(5Z,8Z,11Z,14Z)/18:2(9Z,12Z)) => Pyrophosphate + CDP-DG(20:4(5Z,8Z,11Z,14Z)/18:2(9Z,12Z)); catalyst: Phosphatidate cytidylyltransferase 2 (CDS2)
5. CDP-DG(20:4(5Z,8Z,11Z,14Z)/18:2(9Z,12Z)) + Glycerol 3-phosphate => PGP(20:4(5Z,8Z,11Z,14Z)/18:2(9Z,12Z)) + Cytidine monophosphate; catalyst: CDP-diacylglycerol--glycerol-3-phosphate 3-phosphatidyltransferase, mitochondrial (PGS1)

Proteins:
Glycerol-3-phosphate dehydrogenase [NAD(+)], cytoplasmic (GPD1, P21695); 1-Acyl-sn-glycerol-3-phosphate acyltransferase epsilon (AGPAT5, Q9NUQ2); Phosphatidate cytidylyltransferase 2 (CDS2, O95674); CDP-diacylglycerol--glycerol-3-phosphate 3-phosphatidyltransferase, mitochondrial (PGS1, Q32NB8); Phosphatidylglycerophosphatase and protein-tyrosine phosphatase 1 (PTPMT1, Q8WUK0); Cardiolipin synthase (CRLS1, Q9UJA2); Glycerol-3-phosphate acyltransferase

Genes in the diagram:
GPAM

Metabolites:
Arachidonyl-CoA; CDP-DG(20:4(5Z,8Z,11Z,14Z)/18:2(9Z,12Z)); Coenzyme A; Cytidine monophosphate; Cytidine triphosphate; Dihydroxyacetone phosphate; Glycerol 3-phosphate; Hydrogen Ion; Linoleoyl-CoA; LysoPA(20:4(5Z,8Z,11Z,14Z)/0:0); NAD; NADH; PA(20:4(5Z,8Z,11Z,14Z)/18:2(9Z,12Z)); PG(16:0/16:0); PGP(20:4(5Z,8Z,11Z,14Z)/18:2(9Z,12Z)); Phosphate; Pyrophosphate; Water

References:
PMID 16678169, PMID 21173190, PMID 22409430, PMID 18238778, PMID 24549054, PMID 7772607, PMID 14702039, PMID 17974005